L-ornithine biosynthesis I in an organism or community that the file does not name
Subsystem of Core_model_1_0_0_alpha (Subasree514/Flux_Simulations), a genome-scale metabolic model of an organism or community that the file does not name. It holds 3 reactions.

1. ACETYLGLUTKIN-RXN:Acetylglutamate kinase, EC 2.7.2.8
   ACETYL-GLU + ATP -> N-ACETYL-GLUTAMYL-P + ADP  (plastid)

2. N-ACETYLGLUTPREDUCT-RXN:N-acetyl-γ-glutamyl-phosphate reductase, EC 1.2.1.38
   H+ + N-ACETYL-GLUTAMYL-P + NADPH -> NADP + Pi + N-acetyl-L-glutamate 5-semialdehyde  (plastid)

3. ACETYLORNTRANSAM-RXN:Acetylornithine aminotransferase, EC 2.6.1.11
   L-Glutamate + N-acetyl-L-glutamate 5-semialdehyde -> N-ALPHA-ACETYLORNITHINE + 2-KETOGLUTARATE  (plastid)